One subsystem of 1380768.3 (emmamglass/PATHGENN), a genome-scale metabolic model of Campylobacter jejuni subsp. jejuni 00-2538: 8 reactions and 4 genes.
The model file names no subsystems; reactions are grouped by the subsystem or pathway that their identifiers have in BiGG, VMH, KEGG or MetaCyc, so a group may be only a fragment of its pathway.
Identifiers like cjj:CJJ81176_0296 are KEGG genes, often of other species, which seem to stand in for this genome's matching genes.

reaction | equation | compartment | EC | gene rule | PMID
Valine Transaminase | L-Valine + 2-Oxoglutarate <-> L-Glutamate + 3-Methyl-2-oxobutanoate | cytosol | 2.6.1.42, 2.6.1.6 | cjj:CJJ81176_0296 | -
Isoleucine Transaminase | L-Isoleucine + 2-Oxoglutarate <-> L-Glutamate + 3MOP | cytosol | 2.6.1.42 | cjj:CJJ81176_0296 | -
BRANCHED-CHAINAMINOTRANSFERLEU-RXN | L-Leucine + 2-Oxoglutarate <-> L-Glutamate + 4MOP | cytosol | 2.6.1.42, 2.6.1.6, 2.6.1.67 | cjj:CJJ81176_0296 | -
3-methyl-2-oxobutanoate dehydrogenase, 4-Methyl-2-oxopentanoate transforming | 4MOP + TPP + H+ <-> 3-Methyl-1-hydroxybutyl-TPP + CO2 | cytosol | 1.2.4.4 | sta:STHERM_c19760 or nba:CUN60_05185 | -
3-methyl-2-oxobutanoate dehydrogenase, 3-Methyl-2-oxopentanoate transforming | 3MOP + TPP + H+ <-> 2-Methyl-1-hydroxybutyl-TPP + CO2 | cytosol | 1.2.4.4 | sta:STHERM_c19760 or nba:CUN60_05185 | -
3-methyl-2-oxobutanoate dehydrogenase | TPP + H+ + 3-Methyl-2-oxobutanoate <-> CO2 + 2-Methyl-1-hydroxypropyl-TPP | cytosol | 1.2.4.4 | sta:STHERM_c19760 or nba:CUN60_05185 | -
3-methyl-2-oxobutanoate dehydrogenase, 2-Methyl-1-hydroxypropyl-ThPP transforming | 2-Methyl-1-hydroxypropyl-TPP + Lipoamide <-> TPP + S-(2-Methylpropionyl)-dihydrolipoamide | cytosol | 1.2.4.4 | sta:STHERM_c19760 or nba:CUN60_05185 | -
Methylmalonyl-Coa Epimerase | L-methylmalonyl-CoA <-> D-methylmalonyl-CoA | cytosol | 5.1.99.1 | cjb:BN148_1301 | -

Subsystem: Valine, leucine and isoleucine degradation